A KEGG organism pathway
Organism: Sulfurimicrobium lacus skT11 (Prokaryotes > Bacteria > Betaproteobacteria > Sulfurimicrobium)
Projected from a reference pathway through KEGG orthologs, so not all of it need apply to this organism.
Only part of this genome's gene assignments is listed here. (part 3 of 6)

Reaction sequence 34:
(4) From the substrate of step 2: Glycine + Tetrahydrofolate <=> Ammonia + 5,10-Methylenetetrahydrofolate. Glycine + Tetrahydrofolate + NAD+ <=> 5,10-Methylenetetrahydrofolate + Ammonia + CO2 + NADH + H+ (R01221, EC 1.4.1.27). Catalysed by glycine cleavage system P protein (glycine dehydrogenase) subunit 1: gcvPA; glycine cleavage system P protein (glycine dehydrogenase) subunit 2: gcvPB; dihydrolipoyl dehydrogenase: lpdA; glycine cleavage system T protein (aminomethyltransferase): gcvT; glycine cleavage system H protein: gcvH2_1 (SKTS_07100), gcvH2_2 (SKTS_35000).

Reaction sequence 35:
(1) 3-Methyl-2-oxobutanoic acid + Acetyl-CoA <=> alpha-Isopropylmalate. alpha-Isopropylmalate + CoA <=> Acetyl-CoA + 3-Methyl-2-oxobutanoic acid + H2O (R01213, EC 2.3.3.13). Catalysed by 2-isopropylmalate synthase: leuA-2 (SKTS_14190), leuA (SKTS_29730).
(2) alpha-Isopropylmalate => (2R,3S)-3-Isopropylmalate. alpha-Isopropylmalate <=> 2-Isopropylmaleate + H2O (R03968, EC 4.2.1.33). Catalysed by 3-isopropylmalate/(R)-2-methylmalate dehydratase large subunit: leuC (SKTS_12990); 3-isopropylmalate/(R)-2-methylmalate dehydratase small subunit: leuD (SKTS_13010). Then: (2R,3S)-3-Isopropylmalate <=> 2-Isopropylmaleate + H2O (R04001, EC 4.2.1.33). Catalysed by 3-isopropylmalate/(R)-2-methylmalate dehydratase large subunit: leuC; 3-isopropylmalate/(R)-2-methylmalate dehydratase small subunit: leuD.
(3) (2R,3S)-3-Isopropylmalate <=> 4-Methyl-2-oxopentanoate. (2R,3S)-3-Isopropylmalate + NAD+ <=> (2S)-2-Isopropyl-3-oxosuccinate + NADH + H+ (R04426, EC 1.1.1.85). Catalysed by 3-isopropylmalate dehydrogenase: leuB (SKTS_13020). Then: 4-Methyl-2-oxopentanoate + CO2 <=> (2S)-2-Isopropyl-3-oxosuccinate (R01652). Non-enzymatic.

Reaction sequence 36 (genes listed for only part of it):
(1) Acetyl-CoA <=> Malonyl-CoA. ATP + Acetyl-CoA + HCO3- <=> ADP + Orthophosphate + Malonyl-CoA (R00742, EC 6.4.1.2). Catalysed by acetyl-CoA carboxylase, biotin carboxylase subunit: accC (SKTS_34960); acetyl-CoA carboxylase carboxyl transferase subunit alpha: accA (SKTS_31940); acetyl-CoA carboxylase carboxyl transferase subunit beta: accD (SKTS_13100); acetyl-CoA carboxylase biotin carboxyl carrier protein: fabE (SKTS_34950).
(2) Malonyl-CoA <=> Malonyl-[acyl-carrier protein]. Malonyl-CoA + Acyl-carrier protein <=> CoA + Malonyl-[acyl-carrier protein] (R01626, EC 2.3.1.39). Catalysed by [acyl-carrier-protein] S-malonyltransferase: fabD (SKTS_19870).
(3) From the substrate of step 1: Acetyl-CoA <=> Acetyl-[acyl-carrier protein]. Reaction R01624.
(4) Acetyl-[acyl-carrier protein] + Malonyl-[acyl-carrier protein] <=> Acetoacetyl-[acp]. Reaction R04355 (fabF_1, fabF_2, fabF_3), as in step 1 of reaction sequence 1.
  Alternative to steps 3-4: Acetyl-CoA + Malonyl-[acyl-carrier protein] <=> Acetoacetyl-[acp]. Acetyl-CoA + Malonyl-[acyl-carrier protein] <=> Acetoacetyl-[acp] + CoA + CO2 (R10707, EC 2.3.1.180). Catalysed by 3-oxoacyl-[acyl-carrier-protein] synthase III: fabH (SKTS_19860).

Reaction sequence 37:
(1) Pyruvate + Thiamin diphosphate => 2-(alpha-Hydroxyethyl)thiamine diphosphate. Pyruvate + Thiamin diphosphate <=> 2-(alpha-Hydroxyethyl)thiamine diphosphate + CO2 (R00014, EC 1.2.4.1, 2.2.1.6). Catalysed by pyruvate dehydrogenase E1 component: aceE (SKTS_26730); acetolactate synthase I/III small subunit: ilvH.
(2) 2-(alpha-Hydroxyethyl)thiamine diphosphate + Enzyme N6-(lipoyl)lysine <=> [Dihydrolipoyllysine-residue acetyltransferase] S-acetyldihydrolipoyllysine + Thiamin diphosphate (R03270, EC 1.2.4.1). Catalysed by pyruvate dehydrogenase E1 component: aceE.
(3) [Dihydrolipoyllysine-residue acetyltransferase] S-acetyldihydrolipoyllysine => Acetyl-CoA + Enzyme N6-(dihydrolipoyl)lysine. Acetyl-CoA + Enzyme N6-(dihydrolipoyl)lysine <=> CoA + [Dihydrolipoyllysine-residue acetyltransferase] S-acetyldihydrolipoyllysine (R02569, EC 2.3.1.12). Catalysed by pyruvate dehydrogenase E2 component (dihydrolipoyllysine-residue acetyltransferase): aceF (SKTS_26720).
  Alternative to steps 1-3: Pyruvate <=> Acetyl-CoA. Pyruvate + CoA + NAD+ <=> Acetyl-CoA + CO2 + NADH + H+ (R00209, EC 1.2.1.104). Catalysed by pyruvate dehydrogenase E1 component: aceE; dihydrolipoyl dehydrogenase: lpdA; pyruvate dehydrogenase E2 component (dihydrolipoyllysine-residue acetyltransferase): aceF. Alternatively: 2 Reduced ferredoxin + Acetyl-CoA + CO2 + 2 H+ <=> 2 Oxidized ferredoxin + Pyruvate + CoA (R01196, EC 1.2.7.1, 1.2.7.11). Catalysed by 2-oxoglutarate/2-oxoacid ferredoxin oxidoreductase subunit alpha: SKTS_06200; 2-oxoglutarate/2-oxoacid ferredoxin oxidoreductase subunit beta: SKTS_06210; pyruvate-ferredoxin/flavodoxin oxidoreductase: SKTS_26920. Alternatively: Pyruvate + CoA + Oxidized flavodoxin <=> Acetyl-CoA + CO2 + Reduced flavodoxin (R10866, EC 1.2.8.1). Catalysed by pyruvate-ferredoxin/flavodoxin oxidoreductase: SKTS_26920.
(4) Enzyme N6-(dihydrolipoyl)lysine <=> Enzyme N6-(lipoyl)lysine. Enzyme N6-(dihydrolipoyl)lysine + NAD+ <=> Enzyme N6-(lipoyl)lysine + NADH + H+ (R07618, EC 1.8.1.4). Catalysed by dihydrolipoyl dehydrogenase: lpdA.

Reaction sequence 38:
(1) D-Glucose 1-phosphate <=> dTDP-glucose. dTTP + D-Glucose 1-phosphate <=> Diphosphate + dTDP-glucose (R02328, EC 2.7.7.24). Catalysed by glucose-1-phosphate thymidylyltransferase: rmlA (SKTS_36200).
(2) dTDP-glucose <=> dTDP-4-oxo-6-deoxy-D-glucose. dTDP-glucose <=> dTDP-4-oxo-6-deoxy-D-glucose + H2O (R06513, EC 4.2.1.46). Catalysed by dTDP-glucose 4,6-dehydratase: rmlB (SKTS_36220).
(3) dTDP-4-oxo-6-deoxy-D-glucose <=> dTDP-4-dehydro-beta-L-rhamnose (R06514, EC 5.1.3.13). Catalysed by dTDP-4-dehydrorhamnose 3,5-epimerase: rfbC-2_1 (SKTS_36060), rfbC-2_2 (SKTS_36190).
(4) dTDP-4-dehydro-beta-L-rhamnose <=> dTDP-L-rhamnose. dTDP-L-rhamnose + NADP+ <=> dTDP-4-dehydro-beta-L-rhamnose + NADPH + H+ (R02777, EC 1.1.1.133). Catalysed by dTDP-4-dehydrorhamnose reductase: SKTS_36180.

Reaction sequence 39:
(1) Octanoyl-[acp] <=> [Lipoyl-carrier protein E2]-N6-octanoyl-L-lysine. Octanoyl-[acp] + Lipoyl-carrier protein E2 <=> [Lipoyl-carrier protein E2]-N6-octanoyl-L-lysine + Acyl-carrier protein (R12427, EC 2.3.1.181). Catalysed by lipoyl(octanoyl) transferase: lipB (SKTS_00900).
(2) [Lipoyl-carrier protein E2]-N6-octanoyl-L-lysine <=> Enzyme N6-(dihydrolipoyl)lysine. [Lipoyl-carrier protein E2]-N6-octanoyl-L-lysine + [Fe-S] cluster scaffold protein carrying a [4Fe-4S]2+ cluster + 2 S-Adenosyl-L-methionine + 2 Reduced [2Fe-2S] ferredoxin + 8 H+ <=> Enzyme N6-(dihydrolipoyl)lysine + [Fe-S] cluster scaffold protein + 2 Hydrogen sulfide + 4 Fe2+ + 2 L-Methionine + 2 5'-Deoxyadenosine + 2 Oxidized [2Fe-2S] ferredoxin (R12423, EC 2.8.1.8). Catalysed by lipoyl synthase: lipA (SKTS_00910).
(3) From the substrate of step 1: Octanoyl-[acp] <=> [Glycine cleavage system H]-N6-octanoyl-L-lysine. Octanoyl-[acp] + Glycine cleavage system H <=> [Glycine cleavage system H]-N6-octanoyl-L-lysine + Acyl-carrier protein (R12428, EC 2.3.1.181). Catalysed by lipoyl(octanoyl) transferase: lipB.
(4) [Glycine cleavage system H]-N6-octanoyl-L-lysine <=> Dihydrolipoylprotein. [Glycine cleavage system H]-N6-octanoyl-L-lysine + [Fe-S] cluster scaffold protein carrying a [4Fe-4S]2+ cluster + 2 S-Adenosyl-L-methionine + 2 Reduced [2Fe-2S] ferredoxin + 8 H+ <=> Dihydrolipoylprotein + [Fe-S] cluster scaffold protein + 2 Hydrogen sulfide + 4 Fe2+ + 2 L-Methionine + 2 5'-Deoxyadenosine + 2 Oxidized [2Fe-2S] ferredoxin (R12424, EC 2.8.1.8). Catalysed by lipoyl synthase: lipA.

Reaction sequence 40:
(1) UDP-N-acetyl-alpha-D-glucosamine <=> UDP-N-acetyl-2-amino-2-deoxy-D-glucuronate. UDP-N-acetyl-alpha-D-glucosamine + 2 NAD+ + H2O <=> UDP-N-acetyl-2-amino-2-deoxy-D-glucuronate + 2 NADH + 2 H+ (R00421, EC 1.1.1.136). Catalysed by UDP-N-acetyl-D-glucosamine/UDP-N-acetyl-D-galactosamine dehydrogenase: capL (SKTS_14420).
(2) UDP-N-acetyl-2-amino-2-deoxy-D-glucuronate <=> UDP-N-acetyl-D-galactosaminuronic acid (R08706, EC 5.1.3.45). Catalysed by UDP-N-acetylglucosamine/UDP-N-acetyl-alpha-D-glucosaminouronate 4-epimerase: SKTS_14410.
(3) From the substrate of step 1: UDP-N-acetyl-alpha-D-glucosamine <=> UDP-N-acetyl-D-galactosamine (R00418, EC 5.1.3.7). Catalysed by UDP-N-acetylglucosamine/UDP-N-acetyl-alpha-D-glucosaminouronate 4-epimerase: SKTS_14410.
(4) UDP-N-acetyl-D-galactosamine <=> UDP-N-acetyl-D-galactosaminuronic acid. UDP-N-acetyl-D-galactosamine + 2 NAD+ + H2O <=> UDP-N-acetyl-D-galactosaminuronic acid + 2 NADH + 2 H+ (R06894, EC 1.1.1.-). Catalysed by UDP-N-acetyl-D-glucosamine/UDP-N-acetyl-D-galactosamine dehydrogenase: capL.

Reaction sequence 41:
(1) 1,6-Anhydro-N-acetyl-beta-muramate <=> N-Acetylmuramic acid 6-phosphate. ATP + 1,6-Anhydro-N-acetyl-beta-muramate + H2O <=> ADP + N-Acetylmuramic acid 6-phosphate (R12755, EC 2.7.1.170). Catalysed by anhydro-N-acetylmuramic acid kinase: anmK (SKTS_03960).
(2) N-Acetylmuramic acid 6-phosphate <=> N-Acetylmuramate. N-Acetylmuramic acid 6-phosphate + H2O <=> N-Acetylmuramate + Orthophosphate (R11785, EC 3.1.3.105). Catalysed by N-acetyl-D-muramate 6-phosphate phosphatase: SKTS_07700.
(3) N-Acetylmuramate <=> N-Acetylmuramic acid alpha-1-phosphate. N-Acetylmuramate + ATP <=> N-Acetylmuramic acid alpha-1-phosphate + ADP (R11024, EC 2.7.1.221). Catalysed by N-acetylmuramate 1-kinase: SKTS_05040.
(4) N-Acetylmuramic acid alpha-1-phosphate <=> UDP-N-acetylmuramate. N-Acetylmuramic acid alpha-1-phosphate + UTP <=> UDP-N-acetylmuramate + Diphosphate (R11025, EC 2.7.7.99). Catalysed by N-acetyl-alpha-D-muramate 1-phosphate uridylyltransferase: SKTS_05030.

Reaction sequence 42:
(1) L-Glutamate <=> L-Glutamyl 5-phosphate. ATP + L-Glutamate <=> ADP + L-Glutamyl 5-phosphate (R00239, EC 2.7.2.11). Catalysed by glutamate 5-kinase: proB (SKTS_07370).
(2) L-Glutamyl 5-phosphate <=> L-Glutamate 5-semialdehyde. L-Glutamate 5-semialdehyde + Orthophosphate + NADP+ <=> L-Glutamyl 5-phosphate + NADPH + H+ (R03313, EC 1.2.1.41). Catalysed by glutamate-5-semialdehyde dehydrogenase: proA (SKTS_00280).
(3) L-Glutamate 5-semialdehyde <=> (S)-1-Pyrroline-5-carboxylate. L-Glutamate 5-semialdehyde <=> (S)-1-Pyrroline-5-carboxylate + H2O (R03314). Non-enzymatic.
(4) (S)-1-Pyrroline-5-carboxylate <=> L-Proline. L-Proline + NADP+ <=> (S)-1-Pyrroline-5-carboxylate + NADPH + H+ (R01251, EC 1.5.1.2). Catalysed by pyrroline-5-carboxylate reductase: proC (SKTS_00370).

Reaction sequence 43:
(1) Nitrate <=> Nitrite. Reaction R00798 (SKTS_25300, napA, napB), as in step 1 of reaction sequence 20.
(2) Nitrite <=> Ammonia. Ammonia + 3 NAD+ + 2 H2O <=> Nitrite + 3 NADH + 3 H+ (R00787, EC 1.7.1.4). Catalysed by nitrite reductase [NAD(P)H] small subunit: nasE (SKTS_25310); nitrite reductase [NAD(P)H] large subunit: SKTS_25290. Alternatively: Ammonia + 3 NADP+ + 2 H2O <=> Nitrite + 3 NADPH + 3 H+ (R00789, EC 1.7.1.4). Catalysed by nitrite reductase [NAD(P)H] small subunit: nasE; nitrite reductase [NAD(P)H] large subunit: SKTS_25290.

Reaction sequence 44:
(1) Phosphatidate <=> CDP-diacylglycerol. CTP + Phosphatidate <=> Diphosphate + CDP-diacylglycerol (R01799, EC 2.7.7.41). Catalysed by phosphatidate cytidylyltransferase: cdsA (SKTS_10900).
(2) CDP-diacylglycerol <=> Phosphatidylserine. CDP-diacylglycerol + L-Serine <=> CMP + Phosphatidylserine (R01800, EC 2.7.8.8). Catalysed by CDP-diacylglycerol---serine O-phosphatidyltransferase: SKTS_12410, pssA (SKTS_20950).
(3) Phosphatidylserine <=> Phosphatidylethanolamine. Phosphatidylserine <=> Phosphatidylethanolamine + CO2 (R02055, EC 4.1.1.65). Catalysed by phosphatidylserine decarboxylase: psd (SKTS_12420).

Reaction sequence 45:
(1) Carbamoyl phosphate + L-Ornithine <=> L-Citrulline. Carbamoyl phosphate + L-Ornithine <=> Orthophosphate + L-Citrulline (R01398, EC 2.1.3.3). Catalysed by ornithine carbamoyltransferase: argF (SKTS_30250).
(2) L-Citrulline + L-Aspartate <=> N-(L-Arginino)succinate. ATP + L-Citrulline + L-Aspartate <=> AMP + Diphosphate + N-(L-Arginino)succinate (R01954, EC 6.3.4.5). Catalysed by argininosuccinate synthase: argG (SKTS_30240).
(3) N-(L-Arginino)succinate <=> L-Arginine + Fumarate. N-(L-Arginino)succinate <=> Fumarate + L-Arginine (R01086, EC 4.3.2.1). Catalysed by argininosuccinate lyase: argH (SKTS_05250).

Reaction sequence 46:
(1) D-Fructose 6-phosphate <=> D-Mannose 6-phosphate. D-Mannose 6-phosphate <=> D-Fructose 6-phosphate (R00772, EC 5.3.1.8). Catalysed by mannose-1-phosphate guanylyltransferase / mannose-6-phosphate isomerase: pslB (SKTS_14360), wbpW (SKTS_36150).
(2) D-Mannose 6-phosphate <=> D-Mannose 1-phosphate (R01818, EC 5.4.2.8). Catalysed by phosphomannomutase / phosphoglucomutase: pgm (SKTS_11920).
(3) D-Mannose 1-phosphate <=> GDP-mannose. GTP + D-Mannose 1-phosphate <=> Diphosphate + GDP-mannose (R00885, EC 2.7.7.13). Catalysed by mannose-1-phosphate guanylyltransferase / mannose-6-phosphate isomerase: pslB, wbpW.

Reaction sequence 47:
(1) GDP-mannose <=> GDP-4-dehydro-6-deoxy-D-mannose. GDP-mannose <=> GDP-4-dehydro-6-deoxy-D-mannose + H2O (R00888, EC 4.2.1.47). Catalysed by GDPmannose 4,6-dehydratase: gmd (SKTS_36160).
(2) GDP-4-dehydro-6-deoxy-D-mannose <=> GDP-6-deoxy-D-mannose. GDP-6-deoxy-D-mannose + NAD+ <=> GDP-4-dehydro-6-deoxy-D-mannose + NADH + H+ (R03397, EC 1.1.1.281). Catalysed by GDP-4-dehydro-6-deoxy-D-mannose reductase: rmd (SKTS_36170). Alternatively: GDP-6-deoxy-D-mannose + NADP+ <=> GDP-4-dehydro-6-deoxy-D-mannose + NADPH + H+ (R03399, EC 1.1.1.281). Catalysed by GDP-4-dehydro-6-deoxy-D-mannose reductase: rmd.

Reaction sequence 48:
(1) L-Glutamate <=> gamma-L-Glutamyl-L-cysteine. ATP + L-Glutamate + L-Cysteine <=> ADP + Orthophosphate + gamma-L-Glutamyl-L-cysteine (R00894, EC 6.3.2.2). Catalysed by glutamate---cysteine ligase: gshA (SKTS_35130); glutamate---cysteine ligase / carboxylate-amine ligase: SKTS_23490.
(2) gamma-L-Glutamyl-L-cysteine <=> Glutathione. ATP + gamma-L-Glutamyl-L-cysteine + Glycine <=> ADP + Orthophosphate + Glutathione (R00497, EC 6.3.2.3). Catalysed by glutathione synthase: gshB (SKTS_35170).

Reaction sequence 49:
(1) (S)-Malate <=> Pyruvate + CO2. (S)-Malate + NADP+ <=> Pyruvate + CO2 + NADPH + H+ (R00216, EC 1.1.1.40). Catalysed by malate dehydrogenase (oxaloacetate-decarboxylating)(NADP+): SKTS_10240.
(2) Pyruvate <=> Phosphoenolpyruvate. ATP + Pyruvate + Orthophosphate <=> AMP + Phosphoenolpyruvate + Diphosphate (R00206, EC 2.7.9.1). Catalysed by pyruvate, orthophosphate dikinase: SKTS_24580.

Reaction sequence 50:
(1) UDP-glucose <=> UDP-glucuronate. UDP-glucose + H2O + 2 NAD+ <=> UDP-glucuronate + 2 NADH + 2 H+ (R00286, EC 1.1.1.22). Catalysed by UDPglucose 6-dehydrogenase: udg2 (SKTS_07160).
(2) UDP-glucuronate <=> UDP-D-galacturonate (R01385, EC 5.1.3.6). Catalysed by UDP-glucuronate 4-epimerase: uge (SKTS_01050).

Reaction sequence 51 (genes listed for only part of it):
(1) Acetyl-CoA + Oxaloacetate <=> Citrate. Reaction R00351 (gltA, SKTS_16970), as in step 1 of reaction sequence 16.
(2) Citrate <=> Isocitrate. Reaction R01325 (acnB), as in step 2 of reaction sequence 16. Then: Reaction R01900 (acnB), as in step 2 of reaction sequence 16. Alternatively: Reaction R01324 (acnB), as in step 2 of reaction sequence 16.
(3) Isocitrate <=> 2-Oxoglutarate. Reaction R01899 (icd), as in step 3 of reaction sequence 16. Then: Reaction R00268 (icd), as in step 3 of reaction sequence 16. Alternatively: Reaction R00267 (icd), as in step 3 of reaction sequence 16.
(4) 2-Oxoglutarate + Enzyme N6-(lipoyl)lysine => [Dihydrolipoyllysine-residue succinyltransferase] S-succinyldihydrolipoyllysine. 2-Oxoglutarate + Thiamin diphosphate <=> 3-Carboxy-1-hydroxypropyl-ThPP + CO2 (R00621, EC 1.2.4.2). Catalysed by 2-oxoglutarate dehydrogenase E1 component: sucA (SKTS_10410). Then: 3-Carboxy-1-hydroxypropyl-ThPP + Enzyme N6-(lipoyl)lysine <=> [Dihydrolipoyllysine-residue succinyltransferase] S-succinyldihydrolipoyllysine + Thiamin diphosphate (R03316, EC 1.2.4.2). Catalysed by 2-oxoglutarate dehydrogenase E1 component: sucA. Alternatively: 2-Oxoglutarate + Enzyme N6-(lipoyl)lysine <=> [Dihydrolipoyllysine-residue succinyltransferase] S-succinyldihydrolipoyllysine + CO2 (R01700, EC 1.2.4.2). Catalysed by 2-oxoglutarate dehydrogenase E1 component: sucA.
(5) [Dihydrolipoyllysine-residue succinyltransferase] S-succinyldihydrolipoyllysine => Succinyl-CoA + Enzyme N6-(dihydrolipoyl)lysine. Succinyl-CoA + Enzyme N6-(dihydrolipoyl)lysine <=> CoA + [Dihydrolipoyllysine-residue succinyltransferase] S-succinyldihydrolipoyllysine (R02570, EC 2.3.1.61). Catalysed by 2-oxoglutarate dehydrogenase E2 component (dihydrolipoamide succinyltransferase): sucB (SKTS_10420).
(6) Enzyme N6-(dihydrolipoyl)lysine <=> Enzyme N6-(lipoyl)lysine. Reaction R07618 (lpdA), as in step 4 of reaction sequence 37.
  Alternative to steps 4-5: 2-Oxoglutarate <=> Succinyl-CoA. 2 Reduced ferredoxin + Succinyl-CoA + CO2 + 2 H+ <=> 2 Oxidized ferredoxin + 2-Oxoglutarate + CoA (R01197, EC 1.2.7.11, 1.2.7.3). Catalysed by 2-oxoglutarate/2-oxoacid ferredoxin oxidoreductase subunit alpha: SKTS_06200; 2-oxoglutarate/2-oxoacid ferredoxin oxidoreductase subunit beta: SKTS_06210; 2-oxoglutarate ferredoxin oxidoreductase subunit delta: SKTS_06190; 2-oxoglutarate ferredoxin oxidoreductase subunit gamma: SKTS_06220.
(7) Succinyl-CoA <=> Succinate. ATP + Succinate + CoA <=> ADP + Orthophosphate + Succinyl-CoA (R00405, EC 6.2.1.5). Catalysed by succinyl-CoA synthetase alpha subunit: SKTS_18940; succinyl-CoA synthetase beta subunit: sucC (SKTS_18930).
(8) Succinate <=> Fumarate. Quinone + Succinate <=> Hydroquinone + Fumarate (R02164, EC 1.3.5.1). Catalysed by succinate dehydrogenase flavoprotein subunit: sdhA (SKTS_10270); succinate dehydrogenase iron-sulfur subunit: sdhB (SKTS_10280); succinate dehydrogenase cytochrome b subunit: sdhC (SKTS_10250); succinate dehydrogenase membrane anchor subunit: sdhD (SKTS_10260).
(9) Fumarate <=> (S)-Malate. (S)-Malate <=> Fumarate + H2O (R01082, EC 4.2.1.2). Catalysed by fumarate hydratase, class I: SKTS_19930; fumarate hydratase, class II: fumC (SKTS_23590).
(10) (S)-Malate <=> Oxaloacetate. Reaction R00342 or R00361.

Reaction sequence 52 (genes listed for only part of it):
(1) 5-Phospho-alpha-D-ribose 1-diphosphate + L-Glutamine <=> 5-Phosphoribosylamine. 5-Phosphoribosylamine + Diphosphate + L-Glutamate <=> L-Glutamine + 5-Phospho-alpha-D-ribose 1-diphosphate + H2O (R01072, EC 2.4.2.14). Catalysed by amidophosphoribosyltransferase: purF (SKTS_13140).
(2) 5-Phosphoribosylamine <=> 5'-Phosphoribosylglycinamide. ATP + 5-Phosphoribosylamine + Glycine <=> ADP + Orthophosphate + 5'-Phosphoribosylglycinamide (R04144, EC 6.3.4.13). Catalysed by phosphoribosylamine---glycine ligase: purD (SKTS_35620).
(3) 5'-Phosphoribosylglycinamide <=> 5'-Phosphoribosyl-N-formylglycinamide. 10-Formyltetrahydrofolate + 5'-Phosphoribosylglycinamide <=> Tetrahydrofolate + 5'-Phosphoribosyl-N-formylglycinamide (R04325, EC 2.1.2.2). Catalysed by phosphoribosylglycinamide formyltransferase 1: purN (SKTS_11190). Alternatively: Formate + ATP + 5'-Phosphoribosylglycinamide <=> ADP + Orthophosphate + 5'-Phosphoribosyl-N-formylglycinamide (R06974, EC 6.3.1.21). Catalysed by phosphoribosylglycinamide formyltransferase 2: purT (SKTS_26830).
(4) 5'-Phosphoribosyl-N-formylglycinamide <=> 2-(Formamido)-N1-(5'-phosphoribosyl)acetamidine. ATP + 5'-Phosphoribosyl-N-formylglycinamide + L-Glutamine + H2O <=> ADP + Orthophosphate + 2-(Formamido)-N1-(5'-phosphoribosyl)acetamidine + L-Glutamate (R04463, EC 6.3.5.3). Catalysed by phosphoribosylformylglycinamidine synthase: purL (SKTS_24040).
(5) 2-(Formamido)-N1-(5'-phosphoribosyl)acetamidine <=> Aminoimidazole ribotide. ATP + 2-(Formamido)-N1-(5'-phosphoribosyl)acetamidine <=> ADP + Orthophosphate + Aminoimidazole ribotide (R04208, EC 6.3.3.1). Catalysed by phosphoribosylformylglycinamidine cyclo-ligase: purM (SKTS_11200).
(6) Aminoimidazole ribotide <=> 5-Carboxyamino-1-(5-phospho-D-ribosyl)imidazole. Reaction R07404.
(7) 5-Carboxyamino-1-(5-phospho-D-ribosyl)imidazole <=> 1-(5-Phospho-D-ribosyl)-5-amino-4-imidazolecarboxylate (R07405, EC 5.4.99.18). Catalysed by 5-(carboxyamino)imidazole ribonucleotide mutase: purE-2_1 (SKTS_03780), purE-2_2 (SKTS_05850).
(8) 1-(5-Phospho-D-ribosyl)-5-amino-4-imidazolecarboxylate <=> 1-(5'-Phosphoribosyl)-5-amino-4-(N-succinocarboxamide)-imidazole. ATP + 1-(5-Phospho-D-ribosyl)-5-amino-4-imidazolecarboxylate + L-Aspartate <=> ADP + Orthophosphate + 1-(5'-Phosphoribosyl)-5-amino-4-(N-succinocarboxamide)-imidazole (R04591, EC 6.3.2.6). Catalysed by phosphoribosylaminoimidazole-succinocarboxamide synthase: purC (SKTS_03790).
(9) 1-(5'-Phosphoribosyl)-5-amino-4-(N-succinocarboxamide)-imidazole <=> 1-(5'-Phosphoribosyl)-5-amino-4-imidazolecarboxamide. 1-(5'-Phosphoribosyl)-5-amino-4-(N-succinocarboxamide)-imidazole <=> Fumarate + 1-(5'-Phosphoribosyl)-5-amino-4-imidazolecarboxamide (R04559, EC 4.3.2.2). Catalysed by adenylosuccinate lyase: purB.
(10) 1-(5'-Phosphoribosyl)-5-amino-4-imidazolecarboxamide <=> 1-(5'-Phosphoribosyl)-5-formamido-4-imidazolecarboxamide. 10-Formyltetrahydrofolate + 1-(5'-Phosphoribosyl)-5-amino-4-imidazolecarboxamide <=> Tetrahydrofolate + 1-(5'-Phosphoribosyl)-5-formamido-4-imidazolecarboxamide (R04560, EC 2.1.2.3). Catalysed by phosphoribosylaminoimidazolecarboxamide formyltransferase / IMP cyclohydrolase: purH (SKTS_35630).
(11) 1-(5'-Phosphoribosyl)-5-formamido-4-imidazolecarboxamide <=> IMP. IMP + H2O <=> 1-(5'-Phosphoribosyl)-5-formamido-4-imidazolecarboxamide (R01127, EC 3.5.4.10). Catalysed by phosphoribosylaminoimidazolecarboxamide formyltransferase / IMP cyclohydrolase: purH.

Reaction sequence 53 (genes listed for only part of it):
(1) beta-D-Glucose 6-phosphate <=> D-Glucono-1,5-lactone 6-phosphate. Reaction R02736 (zwf), as in step 1 of reaction sequence 26. Alternatively: Reaction R10907 (zwf), as in step 1 of reaction sequence 26.
(2) D-Glucono-1,5-lactone 6-phosphate <=> 6-Phospho-D-gluconate. Reaction R02035 (nagB), as in step 2 of reaction sequence 26.
(3) 6-Phospho-D-gluconate <=> D-Ribulose 5-phosphate. Reaction R01528 (SKTS_18820), as in step 3 of reaction sequence 26. Alternatively: Reaction R10221 (SKTS_18820), as in step 3 of reaction sequence 26.
(4) D-Ribulose 5-phosphate <=> D-Xylulose 5-phosphate (R01529, EC 5.1.3.1). Catalysed by ribulose-phosphate 3-epimerase: rpe (SKTS_03260).
(5) From the product of step 3: D-Ribulose 5-phosphate <=> D-Ribose 5-phosphate. D-Ribose 5-phosphate <=> D-Ribulose 5-phosphate (R01056, EC 5.3.1.6). Catalysed by ribose 5-phosphate isomerase A: rpiA (SKTS_34490).
(6) D-Ribose 5-phosphate + D-Xylulose 5-phosphate <=> Sedoheptulose 7-phosphate + D-Glyceraldehyde 3-phosphate. Sedoheptulose 7-phosphate + D-Glyceraldehyde 3-phosphate <=> D-Ribose 5-phosphate + D-Xylulose 5-phosphate (R01641, EC 2.2.1.1). Catalysed by transketolase: SKTS_16270.
(7) Sedoheptulose 7-phosphate + D-Glyceraldehyde 3-phosphate <=> D-Erythrose 4-phosphate + D-Fructose 6-phosphate. Reaction R08575.
(8) D-Erythrose 4-phosphate + D-Xylulose 5-phosphate <=> D-Fructose 6-phosphate + D-Glyceraldehyde 3-phosphate. D-Fructose 6-phosphate + D-Glyceraldehyde 3-phosphate <=> D-Erythrose 4-phosphate + D-Xylulose 5-phosphate (R01067, EC 2.2.1.1). Catalysed by transketolase: SKTS_16270.
(9) D-Fructose 6-phosphate <=> alpha-D-Glucose 6-phosphate. Reaction R13199 (pgi), as in step 2 of reaction sequence 4.
(10) alpha-D-Glucose 6-phosphate <=> beta-D-Glucose 6-phosphate (R02739, EC 5.1.3.15, 5.3.1.9). Catalysed by glucose-6-phosphate 1-epimerase: SKTS_01260; glucose-6-phosphate isomerase: pgi.

Reaction sequence 54 (genes listed for only part of it):
(1) CO2 + D-Ribulose 1,5-bisphosphate <=> 3-Phospho-D-glycerate. D-Ribulose 1,5-bisphosphate + CO2 + H2O <=> 2 3-Phospho-D-glycerate (R00024, EC 4.1.1.39). Catalysed by ribulose-bisphosphate carboxylase large chain: cbbM (SKTS_03840), cbbL (SKTS_05790); ribulose-bisphosphate carboxylase small chain: rbcS (SKTS_05800).
(2) 3-Phospho-D-glycerate <=> 3-Phospho-D-glyceroyl phosphate. Reaction R01512 (pgk), as in step 7 of reaction sequence 4.
(3) 3-Phospho-D-glyceroyl phosphate <=> D-Glyceraldehyde 3-phosphate. Reaction R01061 (gapA), as in step 6 of reaction sequence 4.
(4) D-Glyceraldehyde 3-phosphate <=> Glycerone phosphate. Reaction R01015 (tpiA), as in step 5 of reaction sequence 4.
(5) D-Glyceraldehyde 3-phosphate + Glycerone phosphate <=> D-Fructose 1,6-bisphosphate. Reaction R01068 (SKTS_05860, fbaB, SKTS_20090), as in step 4 of reaction sequence 4.
(6) D-Fructose 1,6-bisphosphate <=> D-Fructose 6-phosphate. D-Fructose 1,6-bisphosphate + H2O <=> D-Fructose 6-phosphate + Orthophosphate (R00762, EC 3.1.3.11). Catalysed by fructose-1,6-bisphosphatase I: fbp_1 (SKTS_02500).
(7) D-Fructose 6-phosphate + D-Glyceraldehyde 3-phosphate <=> D-Erythrose 4-phosphate + D-Xylulose 5-phosphate. Reaction R01067 (SKTS_16270), as in step 8 of reaction sequence 53.
(8) D-Erythrose 4-phosphate + Glycerone phosphate <=> Sedoheptulose 1,7-bisphosphate. Sedoheptulose 1,7-bisphosphate <=> Glycerone phosphate + D-Erythrose 4-phosphate (R01829, EC 4.1.2.13). Catalysed by fructose-bisphosphate aldolase, class II: SKTS_05860, fbaB; fructose-bisphosphate aldolase, class I: SKTS_20090.
(9) From the product of step 7: D-Erythrose 4-phosphate + D-Fructose 6-phosphate <=> Sedoheptulose 7-phosphate + D-Glyceraldehyde 3-phosphate. Reaction R08575.
(10) From the product of step 8: Sedoheptulose 1,7-bisphosphate <=> Sedoheptulose 7-phosphate. Reaction R01845.
(11) Sedoheptulose 7-phosphate + D-Glyceraldehyde 3-phosphate <=> D-Ribose 5-phosphate + D-Xylulose 5-phosphate. Reaction R01641 (SKTS_16270), as in step 6 of reaction sequence 53.
(12) D-Ribose 5-phosphate <=> D-Ribulose 5-phosphate. Reaction R01056 (rpiA), as in step 5 of reaction sequence 53.
(13) From the product of step 11: D-Xylulose 5-phosphate <=> D-Ribulose 5-phosphate. Reaction R01529 (rpe), as in step 4 of reaction sequence 53.
(14) D-Ribulose 5-phosphate <=> D-Ribulose 1,5-bisphosphate. Reaction R01523.

Reaction sequence 55 (genes listed for only part of it):
(1) GTP <=> 2,5-Diamino-6-(5-phospho-D-ribosylamino)pyrimidin-4(3H)-one. GTP + 4 H2O <=> Formate + 2,5-Diamino-6-(5-phospho-D-ribosylamino)pyrimidin-4(3H)-one + 2 Orthophosphate (R00425, EC 3.5.4.25). Catalysed by 3,4-dihydroxy 2-butanone 4-phosphate synthase / GTP cyclohydrolase II: ribB (SKTS_04890).
(2) 2,5-Diamino-6-(5-phospho-D-ribosylamino)pyrimidin-4(3H)-one <=> 5-Amino-6-(5'-phosphoribosylamino)uracil. 2,5-Diamino-6-(5-phospho-D-ribosylamino)pyrimidin-4(3H)-one + H2O <=> 5-Amino-6-(5'-phosphoribosylamino)uracil + Ammonia (R03459, EC 3.5.4.26). Catalysed by diaminohydroxyphosphoribosylaminopyrimidine deaminase / 5-amino-6-(5-phosphoribosylamino)uracil reductase: ribD (SKTS_04870).
(3) 5-Amino-6-(5'-phosphoribosylamino)uracil <=> 5-Amino-6-(5'-phospho-D-ribitylamino)uracil. 5-Amino-6-(5'-phospho-D-ribitylamino)uracil + NADP+ <=> 5-Amino-6-(5'-phosphoribosylamino)uracil + NADPH + H+ (R03458, EC 1.1.1.193). Catalysed by diaminohydroxyphosphoribosylaminopyrimidine deaminase / 5-amino-6-(5-phosphoribosylamino)uracil reductase: ribD.
(4) 5-Amino-6-(5'-phospho-D-ribitylamino)uracil <=> 5-Amino-6-(1-D-ribitylamino)uracil. Reaction R07280.
(5) New starting compound: D-Ribulose 5-phosphate <=> L-3,4-Dihydroxybutan-2-one 4-phosphate. D-Ribulose 5-phosphate <=> L-3,4-Dihydroxybutan-2-one 4-phosphate + Formate (R07281, EC 4.1.99.12). Catalysed by 3,4-dihydroxy 2-butanone 4-phosphate synthase / GTP cyclohydrolase II: ribB.
(6) 5-Amino-6-(1-D-ribitylamino)uracil + L-3,4-Dihydroxybutan-2-one 4-phosphate <=> 6,7-Dimethyl-8-(D-ribityl)lumazine. 5-Amino-6-(1-D-ribitylamino)uracil + L-3,4-Dihydroxybutan-2-one 4-phosphate <=> 6,7-Dimethyl-8-(D-ribityl)lumazine + 2 H2O + Orthophosphate (R04457, EC 2.5.1.78). Catalysed by 6,7-dimethyl-8-ribityllumazine synthase: ribH (SKTS_04900).
(7) 6,7-Dimethyl-8-(D-ribityl)lumazine <=> Riboflavin. 2 6,7-Dimethyl-8-(D-ribityl)lumazine <=> Riboflavin + 5-Amino-6-(1-D-ribitylamino)uracil (R00066, EC 2.5.1.9). Catalysed by riboflavin synthase: ribE (SKTS_04880).
(8) Riboflavin <=> FMN. ATP + Riboflavin <=> ADP + FMN (R00549, EC 2.7.1.26). Catalysed by riboflavin kinase / FMN adenylyltransferase: SKTS_07080.
(9) FMN <=> FAD. ATP + FMN <=> Diphosphate + FAD (R00161, EC 2.7.7.2). Catalysed by riboflavin kinase / FMN adenylyltransferase: SKTS_07080.

Reaction sequence 56:
(1) UDP-N-acetyl-alpha-D-glucosamine <=> UDP-3-O-(3-hydroxytetradecanoyl)-N-acetylglucosamine. (3R)-3-Hydroxytetradecanoyl-[acyl-carrier protein] + UDP-N-acetyl-alpha-D-glucosamine <=> Acyl-carrier protein + UDP-3-O-(3-hydroxytetradecanoyl)-N-acetylglucosamine (R04567, EC 2.3.1.129). Catalysed by UDP-N-acetylglucosamine acyltransferase: lpxA (SKTS_10970).
(2) UDP-3-O-(3-hydroxytetradecanoyl)-N-acetylglucosamine <=> UDP-3-O-(3-hydroxytetradecanoyl)-D-glucosamine. UDP-3-O-(3-hydroxytetradecanoyl)-N-acetylglucosamine + H2O <=> UDP-3-O-(3-hydroxytetradecanoyl)-D-glucosamine + Acetate (R04587, EC 3.5.1.108). Catalysed by UDP-3-O-[3-hydroxymyristoyl] N-acetylglucosamine deacetylase: lpxC (SKTS_33860).
(3) UDP-3-O-(3-hydroxytetradecanoyl)-D-glucosamine <=> UDP-2,3-bis(3-hydroxytetradecanoyl)glucosamine. UDP-3-O-(3-hydroxytetradecanoyl)-D-glucosamine + (3R)-3-Hydroxytetradecanoyl-[acyl-carrier protein] <=> UDP-2,3-bis(3-hydroxytetradecanoyl)glucosamine + Acyl-carrier protein (R04550, EC 2.3.1.191). Catalysed by UDP-3-O-[3-hydroxymyristoyl] glucosamine N-acyltransferase: lpxD (SKTS_10950).
(4) UDP-2,3-bis(3-hydroxytetradecanoyl)glucosamine <=> Lipid X. UDP-2,3-bis(3-hydroxytetradecanoyl)glucosamine + H2O <=> UMP + Lipid X (R04549, EC 3.6.1.54). Catalysed by UDP-2,3-diacylglucosamine hydrolase: lpxH (SKTS_29120).
(5) UDP-2,3-bis(3-hydroxytetradecanoyl)glucosamine + Lipid X <=> Lipid A disaccharide. UDP-2,3-bis(3-hydroxytetradecanoyl)glucosamine + Lipid X <=> UDP + Lipid A disaccharide (R04606, EC 2.4.1.182). Catalysed by lipid-A-disaccharide synthase: lpxB (SKTS_10980).
(6) Lipid A disaccharide <=> 2,3,2'3'-Tetrakis(3-hydroxytetradecanoyl)-D-glucosaminyl-1,6-beta-D-glucosamine 1,4'-bisphosphate. ATP + Lipid A disaccharide <=> ADP + 2,3,2'3'-Tetrakis(3-hydroxytetradecanoyl)-D-glucosaminyl-1,6-beta-D-glucosamine 1,4'-bisphosphate (R04657, EC 2.7.1.130). Catalysed by tetraacyldisaccharide 4'-kinase: lpxK (SKTS_11750).
(7) 2,3,2'3'-Tetrakis(3-hydroxytetradecanoyl)-D-glucosaminyl-1,6-beta-D-glucosamine 1,4'-bisphosphate <=> 3-Deoxy-D-manno-octulosonyl-lipid IV(A). 2,3,2'3'-Tetrakis(3-hydroxytetradecanoyl)-D-glucosaminyl-1,6-beta-D-glucosamine 1,4'-bisphosphate + CMP-3-deoxy-D-manno-octulosonate <=> 3-Deoxy-D-manno-octulosonyl-lipid IV(A) + CMP (R04658, EC 2.4.99.12). Catalysed by 3-deoxy-D-manno-octulosonic-acid transferase: kdtA (SKTS_01020).

Name of this pathway: Metabolic pathways - Sulfurimicrobium lacus skT11
KEGG pathway slac01100
